Model Exported from COBRA Toolbox (emilpaulitz/PCM): IMP synthesis
Organism: Arabidopsis thaliana
6 reactions and 4 genes.

- 10-Formyltetrahydrofolate + 5-amino-1-(5-phospho-D-ribosyl)imidazole-4-carboxamide → 5,6,7,8-Tetrahydrofolate + 5-Formamidoimidazole-4-carboxamide ribotide in the chloroplast. AICAR transformylase (EC 2.1.2.3), encoded by lcl_AYRZ02000001.1_prot_PHT93336.1_1218. Rhea 22192, 22193; KEGG R04560; MetaNetX MNXR190625.
- H2O, water + Adenosine 5-triphosphate + Glutamine + 5-phosphoribosyl-formylglycinamide → Adenosine 5-diphosphate + Orthophosphate + Glutamate + H+, proton + 5-phosphoribosyl-N-formyl glycineamidine in the chloroplast. FGAM_L-glutamate amido-ligase (EC 6.3.5.3), no gene assigned. Rhea 17129, 17130; KEGG R04463; MetaNetX MNXR165854.
- Adenosine 5-triphosphate + 5-phosphoribosyl-N-formyl glycineamidine → Adenosine 5-diphosphate + Orthophosphate + H+, proton + 5-Aminoimidazole ribonucleotide in the chloroplast. 2-Formamido-5-phospo-ribosyl acetamide cyclo-ligase (EC 6.3.3.1), encoded by T459_00494 or lcl_AYRZ02000001.1_prot_PHT92612.1_494. Rhea 23032, 23033; KEGG R04208; MetaNetX MNXR108734.
- CO2, carbon dioxide + 5-Aminoimidazole ribonucleotide → H+, proton + 5-amino-1-(5-phosphonato-D-ribosyl)imidazolium-4-carboxylate in the chloroplast. PIMCAR carboxy-lyase (EC 4.1.1.21), no gene assigned. Rhea 10792, 10793; KEGG R04209; MetaNetX MNXR108735.
- Adenosine 5-triphosphate + Aspartate + 5-amino-1-(5-phosphonato-D-ribosyl)imidazolium-4-carboxylate → Adenosine 5-diphosphate + Orthophosphate + 2 H+, proton + (2S)-2-[5-amino-1-(5-O-phosphonato-beta-D-ribosyl)imidazole-4-carboxamido]succinate in the chloroplast. SAICAR synthetase (EC 6.3.2.6), encoded by T459_03062. Rhea 22628, 22629; KEGG R04591; MetaNetX MNXR192576.
- Adenosine 5-triphosphate + Glycine + 5-phospho-beta-D-ribosylaminium → Adenosine 5-diphosphate + Orthophosphate + H+, proton + 5-phosphoribosylglycineamide in the chloroplast. PRAM_GAR lygase (EC 6.3.4.13), no gene assigned. Rhea 17453, 17454; KEGG R04144; MetaNetX MNXR188698.

Genes: lcl_AYRZ02000001.1_prot_PHT93336.1_1218, T459_00494, lcl_AYRZ02000001.1_prot_PHT92612.1_494, T459_03062